Vitamin B6 metabolism in Bacteroides celer
Subsystem of 2025659.0 (lanl/friendlyNets), a genome-scale metabolic model of Bacteroides celer. It holds 10 reactions and 8 genes.
The model file names no subsystems; reactions are grouped by the subsystem or pathway that their identifiers have in BiGG, VMH, KEGG or MetaCyc, so a group may be only a fragment of its pathway.

1. pyridoxine 5'-phosphate synthase, EC 2.6.99.2
   1-deoxy-D-xylulose5-phosphate + 3-Amino-2-oxopropyl phosphate -> Phosphate + Pyridoxine phosphate + 2 H2O + H+  (cytosol)
   Genes: WP_004297247.1

2. Pyridoxine 5-phosphate:oxygen oxidoreductase (deaminating), EC 1.4.3.5
   O2 + Pyridoxine phosphate -> Pyridoxal phosphate + H2O2  (cytosol)
   Genes: WP_074559091.1 or WP_004300774.1

3. NAD-dependent threonine 4-phosphate dehydrogenase, EC 1.1.1.262
   4-(Phosphonooxy)-threonine + NAD <-> 2-Amino-3-oxo-4-phosphonooxybutyrate + NADH + H+  (cytosol)
   Genes: WP_074557339.1

4. 4-phospho-D-erythronate:NAD+ 2-oxidoreductase, EC 1.1.1.290
   4-Phosphoerythronate + NAD <-> 2-Oxo-3-hydroxy-4-phosphobutanoate + NADH + H+  (cytosol)
   Genes: WP_074559333.1

5. O-Phospho-4-hydroxy-L-threonine:2-oxoglutarate aminotransferase, EC 2.6.1.52
   2-Oxoglutarate + 4-(Phosphonooxy)-threonine <-> L-Glutamate + 2-Oxo-3-hydroxy-4-phosphobutanoate  (cytosol)
   Genes: WP_099145780.1

6. ATP:pyridoxal 5'-phosphotransferase, EC 2.7.1.35
   Pyridoxal + ATP -> ADP + Pyridoxal phosphate + H+  (cytosol)
   Genes: WP_004301944.1

7. O-Phospho-4-hydroxy-L-threonine phospho-lyase (adding water), EC 4.2.3.1
   H2O + 4-(Phosphonooxy)-threonine -> 4-Hydroxy-L-threonine + Phosphate  (cytosol)
   Genes: WP_099146748.1

8. ATP:pyridoxine 5'-phosphotransferase, EC 2.7.1.-, 2.7.1.35
   Pyridoxol + ATP -> ADP + H+ + Pyridoxine phosphate  (cytosol)
   Genes: WP_004301944.1

9. ATP:pyridoxal 5'-phosphotransferase, EC 2.7.1.35
   PM + ATP -> ADP + H+ + Pyridoxamine phosphate  (cytosol)
   Genes: WP_004301944.1

10. Pyridoxamine-5'-phosphate:oxygen oxidoreductase (deaminating), EC 1.4.3.5
   Pyridoxamine phosphate + H2O + O2 -> Pyridoxal phosphate + NH3 + H2O2  (cytosol)
   Genes: WP_074559091.1 or WP_004300774.1